Pathway: 2-Oxocarboxylic acid metabolism - Bradyrhizobium guangzhouense
KEGG pathway bgz01210
Organism: Bradyrhizobium guangzhouense (Prokaryotes > Bacteria > Alphaproteobacteria > Bradyrhizobium)
Derived from the reference map by orthology, which does not show that the pathway is active here.
Only part of this genome's gene assignments is listed here.
Class: Pathway map

2-Oxocarboxylic acids, also called 2-oxo acids and alpha-keto acids, are the most elementary set of metabolites that includes pyruvate (2-oxopropanoate), 2-oxobutanoate, oxaloacetate (2-oxosuccinate) and 2-oxoglutarate. This diagram illustrates the architecture of chain extension and modification reaction modules for 2-oxocarboxylic acids. The chain extension module RM001 is a tricarboxylic pathway where acetyl-CoA derived carbon is used to extend the chain length by one. The chain modification modules RM002 (including RM032) and RM033, together with a reductive amination step (RC00006 or RC00036), generate basic and branched-chain amino acids, respectively. The modification module RM030 is used in the biosynthesis of glucosinolates, a class of plant secondary metabolites, for conversion to oxime followed by addition of thio-glucose moiety. Furthermore, the chain extension from 2-oxoadipate to 2-oxosuberate is followed by coenzyme B biosynthesis in methonogenic archaea.

## Valine/isoleucine biosynthesis, pyruvate => valine / 2-oxobutanoate => isoleucine (module M00019, complete in this genome)
(1) Pyruvate => (S)-2-Acetolactate. (S)-2-Acetolactate + CO2 <=> 2 Pyruvate (R00226, EC 2.2.1.6). Catalysed by acetolactate synthase I/II/III large subunit: XH91_08085, XH91_09605, XH91_20615, XH91_22090, XH91_24345, XH91_28860, XH91_37410; acetolactate synthase I/III small subunit: XH91_09615.
(2) (S)-2-Acetolactate <=> 3-Hydroxy-3-methyl-2-oxobutanoic acid (R05071, EC 1.1.1.86). Catalysed by ketol-acid reductoisomerase: XH91_09635.
(3) 3-Hydroxy-3-methyl-2-oxobutanoic acid => (R)-2,3-Dihydroxy-3-methylbutanoate. (R)-2,3-Dihydroxy-3-methylbutanoate + NADP+ <=> 3-Hydroxy-3-methyl-2-oxobutanoic acid + NADPH + H+ (R04440, EC 1.1.1.86). Catalysed by ketol-acid reductoisomerase: XH91_09635.
- Alternative to steps 2-3: (S)-2-Acetolactate => (R)-2,3-Dihydroxy-3-methylbutanoate. (R)-2,3-Dihydroxy-3-methylbutanoate + NADP+ <=> (S)-2-Acetolactate + NADPH + H+ (R04439, EC 1.1.1.86). Catalysed by ketol-acid reductoisomerase: XH91_09635.
(4) (R)-2,3-Dihydroxy-3-methylbutanoate => 3-Methyl-2-oxobutanoic acid. (R)-2,3-Dihydroxy-3-methylbutanoate <=> 3-Methyl-2-oxobutanoic acid + H2O (R04441, EC 4.2.1.9). Catalysed by dihydroxy-acid dehydratase: ilvD (XH91_11095), ilvD (XH91_17040), XH91_17910.
(5) 3-Methyl-2-oxobutanoic acid <=> L-Valine. L-Valine + 2-Oxoglutarate <=> 3-Methyl-2-oxobutanoic acid + L-Glutamate (R01214, EC 2.6.1.42). Catalysed by branched-chain amino acid aminotransferase: XH91_03665, XH91_30010.
(6) New starting compound: 2-Oxobutanoate => (S)-2-Aceto-2-hydroxybutanoate. Pyruvate + 2-Oxobutanoate <=> (S)-2-Aceto-2-hydroxybutanoate + CO2 (R08648, EC 2.2.1.6). Catalysed by acetolactate synthase I/II/III large subunit: XH91_08085, XH91_09605, XH91_20615, XH91_22090, XH91_24345, XH91_28860, XH91_37410; acetolactate synthase I/III small subunit: XH91_09615.
(7) (S)-2-Aceto-2-hydroxybutanoate <=> (R)-3-Hydroxy-3-methyl-2-oxopentanoate (R05069, EC 1.1.1.86). Catalysed by ketol-acid reductoisomerase: XH91_09635.
(8) (R)-3-Hydroxy-3-methyl-2-oxopentanoate => (R)-2,3-Dihydroxy-3-methylpentanoate. (R)-2,3-Dihydroxy-3-methylpentanoate + NADP+ <=> (R)-3-Hydroxy-3-methyl-2-oxopentanoate + NADPH + H+ (R05068, EC 1.1.1.86). Catalysed by ketol-acid reductoisomerase: XH91_09635.
(9) (R)-2,3-Dihydroxy-3-methylpentanoate => (S)-3-Methyl-2-oxopentanoic acid. (R)-2,3-Dihydroxy-3-methylpentanoate <=> (S)-3-Methyl-2-oxopentanoic acid + H2O (R05070, EC 4.2.1.9). Catalysed by dihydroxy-acid dehydratase: ilvD, XH91_17910.
(10) (S)-3-Methyl-2-oxopentanoic acid <=> L-Isoleucine. L-Isoleucine + 2-Oxoglutarate <=> (S)-3-Methyl-2-oxopentanoic acid + L-Glutamate (R02199, EC 2.6.1.42). Catalysed by branched-chain amino acid aminotransferase: XH91_03665, XH91_30010.

## Citrate cycle, first carbon oxidation, oxaloacetate => 2-oxoglutarate (module M00010, complete in this genome)
(1) Oxaloacetate + Acetyl-CoA => Citrate. Citrate + CoA <=> Acetyl-CoA + H2O + Oxaloacetate (R00351, EC 2.3.3.1). Catalysed by citrate synthase: XH91_03915, XH91_03920, gltA (XH91_16735).
(2) Citrate => Isocitrate. Citrate <=> cis-Aconitate + H2O (R01325, EC 4.2.1.3). Catalysed by aconitate hydratase: acnA (XH91_02250). Then: Isocitrate <=> cis-Aconitate + H2O (R01900, EC 4.2.1.3). Catalysed by aconitate hydratase: acnA. Alternatively: Citrate <=> Isocitrate (R01324, EC 4.2.1.3). Catalysed by aconitate hydratase: acnA.
(3) Isocitrate => 2-Oxoglutarate. Isocitrate + NADP+ <=> Oxalosuccinate + NADPH + H+ (R01899, EC 1.1.1.42). Catalysed by isocitrate dehydrogenase: XH91_12725. Then: Oxalosuccinate <=> 2-Oxoglutarate + CO2 (R00268, EC 1.1.1.42). Catalysed by isocitrate dehydrogenase: XH91_12725. Alternatively: Isocitrate + NADP+ <=> 2-Oxoglutarate + CO2 + NADPH + H+ (R00267, EC 1.1.1.42). Catalysed by isocitrate dehydrogenase: XH91_12725.

## Ornithine biosynthesis, glutamate => ornithine (module M00028, complete in this genome)
(1) L-Glutamate => N-Acetyl-L-glutamate. Acetyl-CoA + L-Glutamate <=> CoA + N-Acetyl-L-glutamate (R00259, EC 2.3.1.1). Catalysed by glutamate N-acetyltransferase / amino-acid N-acetyltransferase: XH91_03815.
(2) N-Acetyl-L-glutamate => N-Acetyl-L-glutamate 5-phosphate. ATP + N-Acetyl-L-glutamate <=> ADP + N-Acetyl-L-glutamate 5-phosphate (R02649, EC 2.7.2.8). Catalysed by acetylglutamate kinase: argB (XH91_04865).
(3) N-Acetyl-L-glutamate 5-phosphate => N-Acetyl-L-glutamate 5-semialdehyde. N-Acetyl-L-glutamate 5-semialdehyde + Orthophosphate + NADP+ <=> N-Acetyl-L-glutamate 5-phosphate + NADPH + H+ (R03443, EC 1.2.1.38). Catalysed by N-acetyl-gamma-glutamyl-phosphate reductase: argC (XH91_19200).
(4) N-Acetyl-L-glutamate 5-semialdehyde => N-Acetylornithine. N-Acetylornithine + 2-Oxoglutarate <=> N-Acetyl-L-glutamate 5-semialdehyde + L-Glutamate (R02283, EC 2.6.1.11). Catalysed by acetylornithine/N-succinyldiaminopimelate aminotransferase: XH91_17700, XH91_32950.
(5) N-Acetylornithine => L-Ornithine. N-Acetylornithine + H2O <=> Acetate + L-Ornithine (R00669, EC 3.5.1.16). Catalysed by acetylornithine deacetylase: argE (XH91_14300), XH91_20020, argE (XH91_38140). Alternatively: N-Acetylornithine + L-Glutamate <=> L-Ornithine + N-Acetyl-L-glutamate (R02282, EC 2.3.1.35). Catalysed by glutamate N-acetyltransferase / amino-acid N-acetyltransferase: XH91_03815.

## Leucine biosynthesis, 2-oxoisovalerate => 2-oxoisocaproate (module M00432, complete in this genome)
(1) 3-Methyl-2-oxobutanoic acid + Acetyl-CoA => alpha-Isopropylmalate. alpha-Isopropylmalate + CoA <=> Acetyl-CoA + 3-Methyl-2-oxobutanoic acid + H2O (R01213, EC 2.3.3.13). Catalysed by 2-isopropylmalate synthase: XH91_09995, XH91_21560.
(2) alpha-Isopropylmalate => (2R,3S)-3-Isopropylmalate. alpha-Isopropylmalate <=> 2-Isopropylmaleate + H2O (R03968, EC 4.2.1.33). Catalysed by 3-isopropylmalate/(R)-2-methylmalate dehydratase large subunit: leuC (XH91_02145), leuC (XH91_36865), leuC (XH91_36930), leuC (XH91_37175); 3-isopropylmalate/(R)-2-methylmalate dehydratase small subunit: leuD (XH91_02105), leuD (XH91_36925), leuD (XH91_37180). Then: (2R,3S)-3-Isopropylmalate <=> 2-Isopropylmaleate + H2O (R04001, EC 4.2.1.33). Catalysed by 3-isopropylmalate/(R)-2-methylmalate dehydratase large subunit: leuC; 3-isopropylmalate/(R)-2-methylmalate dehydratase small subunit: leuD.
(3) (2R,3S)-3-Isopropylmalate => 4-Methyl-2-oxopentanoate. (2R,3S)-3-Isopropylmalate + NAD+ <=> (2S)-2-Isopropyl-3-oxosuccinate + NADH + H+ (R04426, EC 1.1.1.85). Catalysed by 3-isopropylmalate dehydrogenase: leuB (XH91_02040), XH91_25175, XH91_25340. Then: 4-Methyl-2-oxopentanoate + CO2 <=> (2S)-2-Isopropyl-3-oxosuccinate (R01652). Non-enzymatic.

## Ectoine biosynthesis, aspartate => ectoine (module M00033, partly present)
(1) L-Aspartate => 4-Phospho-L-aspartate. ATP + L-Aspartate <=> ADP + 4-Phospho-L-aspartate (R00480, EC 2.7.2.4). Catalysed by aspartate kinase: XH91_03765, XH91_36130.
(2) 4-Phospho-L-aspartate => L-Aspartate 4-semialdehyde. L-Aspartate 4-semialdehyde + Orthophosphate + NADP+ <=> 4-Phospho-L-aspartate + NADPH + H+ (R02291, EC 1.2.1.11). Catalysed by aspartate-semialdehyde dehydrogenase: XH91_02060, XH91_17370.
(3) L-Aspartate 4-semialdehyde => L-2,4-Diaminobutanoate. L-Glutamate + L-Aspartate 4-semialdehyde <=> 2-Oxoglutarate + L-2,4-Diaminobutanoate (R06977, EC 2.6.1.76). Catalysed by diaminobutyrate-2-oxoglutarate transaminase: ectB (XH91_36120).
(4) L-2,4-Diaminobutanoate => N(gamma)-Acetyldiaminobutyrate. Reaction R06978.
(5) N(gamma)-Acetyldiaminobutyrate => Ectoine. Reaction R06979.

## Isoleucine biosynthesis, pyruvate => 2-oxobutanoate (module M00535, partly present)
(1) Pyruvate => (R)-2-Methylmalate. Reaction R07399.
(2) (R)-2-Methylmalate => 2-Methylmaleate. (R)-2-Methylmalate <=> 2-Methylmaleate + H2O (R03896, EC 4.2.1.35). Catalysed by 3-isopropylmalate/(R)-2-methylmalate dehydratase large subunit: leuC; 3-isopropylmalate/(R)-2-methylmalate dehydratase small subunit: leuD.
(3) 2-Methylmaleate => D-erythro-3-Methylmalate. 2-Methylmaleate + H2O <=> D-erythro-3-Methylmalate (R03898, EC 4.2.1.35). Catalysed by 3-isopropylmalate/(R)-2-methylmalate dehydratase large subunit: leuC; 3-isopropylmalate/(R)-2-methylmalate dehydratase small subunit: leuD.
(4) D-erythro-3-Methylmalate => 2-Oxobutanoate. 2-Oxobutanoate + CO2 + NADH + H+ <=> D-erythro-3-Methylmalate + NAD+ (R00994, EC 1.1.1.85). Catalysed by 3-isopropylmalate dehydrogenase: leuB, XH91_25175, XH91_25340.

## Further reactions
- Links 2-Oxoglutarate + L-Phenylalanine and L-Glutamate + Phenylpyruvate. L-Phenylalanine + 2-Oxoglutarate <=> Phenylpyruvate + L-Glutamate (R00694, EC 2.6.1.1). Catalysed by aspartate aminotransferase: XH91_29725, XH91_34365, XH91_34950, XH91_37660, XH91_38680.
- Links 2-Oxoglutarate + L-Tyrosine and L-Glutamate + 3-(4-Hydroxyphenyl)pyruvate. L-Tyrosine + 2-Oxoglutarate <=> 3-(4-Hydroxyphenyl)pyruvate + L-Glutamate (R00734, EC 2.6.1.1). Catalysed by aspartate aminotransferase: XH91_29725, XH91_34365, XH91_34950, XH91_37660, XH91_38680.
- 2-Oxoglutarate => Succinyl-CoA. 2 Reduced ferredoxin + Succinyl-CoA + CO2 + 2 H+ <=> 2 Oxidized ferredoxin + 2-Oxoglutarate + CoA (R01197, EC 1.2.7.11, 1.2.7.3). Catalysed by 2-oxoglutarate/2-oxoacid ferredoxin oxidoreductase subunit alpha: XH91_08395; 2-oxoglutarate/2-oxoacid ferredoxin oxidoreductase subunit beta: XH91_08390.
- 2-Oxoglutarate => Succinyl-CoA. 2-Oxoglutarate + CoA + NAD+ <=> Succinyl-CoA + CO2 + NADH + H+ (R08549, EC 1.2.1.105). Catalysed by 2-oxoglutarate dehydrogenase E1 component: sucA (XH91_02335); dihydrolipoyl dehydrogenase: XH91_02350, lpdA (XH91_16950); 2-oxoglutarate dehydrogenase E2 component (dihydrolipoamide succinyltransferase): XH91_02340.
- 2-Oxoadipate => Glutaryl-CoA. 2-Oxoadipate + CoA + NAD+ <=> Glutaryl-CoA + CO2 + NADH + H+ (R01933, EC 1.2.1.-). Catalysed by dihydrolipoyl dehydrogenase: XH91_02350, lpdA; 2-oxoglutarate dehydrogenase E2 component (dihydrolipoamide succinyltransferase): XH91_02340.
- Pyruvate => Acetyl-CoA. Pyruvate + CoA + NAD+ <=> Acetyl-CoA + CO2 + NADH + H+ (R00209, EC 1.2.1.104). Catalysed by pyruvate dehydrogenase E1 component subunit alpha: pdhA (XH91_16925); pyruvate dehydrogenase E1 component subunit beta: XH91_16930; pyruvate dehydrogenase E1 component: XH91_25045; dihydrolipoyl dehydrogenase: XH91_02350, lpdA; pyruvate dehydrogenase E2 component (dihydrolipoyllysine-residue acetyltransferase): XH91_16945.
- Pyruvate => Acetyl-CoA. 2 Reduced ferredoxin + Acetyl-CoA + CO2 + 2 H+ <=> 2 Oxidized ferredoxin + Pyruvate + CoA (R01196, EC 1.2.7.11). Catalysed by 2-oxoglutarate/2-oxoacid ferredoxin oxidoreductase subunit alpha: XH91_08395; 2-oxoglutarate/2-oxoacid ferredoxin oxidoreductase subunit beta: XH91_08390.
- 3-Methyl-2-oxobutanoic acid => 2-Methylpropanoyl-CoA. 3-Methyl-2-oxobutanoic acid + CoA + NAD+ <=> 2-Methylpropanoyl-CoA + CO2 + NADH + H+ (R01210, EC 1.2.1.25). Catalysed by dihydrolipoyl dehydrogenase: XH91_02350, lpdA.
- 2-Oxobutanoate <=> (S)-2-Aminobutanoate. (S)-2-Aminobutanoate + 2-Oxoglutarate <=> 2-Oxobutanoate + L-Glutamate (R10991, EC 2.6.1.42). Catalysed by branched-chain amino acid aminotransferase: XH91_03665, XH91_30010.
- (S)-3-Methyl-2-oxopentanoic acid => (S)-2-Methylbutanoyl-CoA. (S)-3-Methyl-2-oxopentanoic acid + CoA + NAD+ <=> (S)-2-Methylbutanoyl-CoA + CO2 + NADH + H+ (R03171, EC 1.2.1.25). Catalysed by dihydrolipoyl dehydrogenase: XH91_02350, lpdA.
- Oxaloacetate <=> L-Aspartate. L-Aspartate + 2-Oxoglutarate <=> Oxaloacetate + L-Glutamate (R00355, EC 2.6.1.1). Catalysed by aspartate aminotransferase: XH91_29725, XH91_34365, XH91_34950, XH91_37660, XH91_38680.
- alpha-Isopropylmalate => (2R,3S)-3-Isopropylmalate. (2R,3S)-3-Isopropylmalate <=> alpha-Isopropylmalate (R10170, EC 4.2.1.33). Catalysed by 3-isopropylmalate/(R)-2-methylmalate dehydratase large subunit: leuC; 3-isopropylmalate/(R)-2-methylmalate dehydratase small subunit: leuD.
- (2R,3S)-3-Isopropylmalate => 4-Methyl-2-oxopentanoate. (2R,3S)-3-Isopropylmalate + NAD+ <=> 4-Methyl-2-oxopentanoate + CO2 + NADH + H+ (R10052, EC 1.1.1.85). Catalysed by 3-isopropylmalate dehydrogenase: leuB, XH91_25175, XH91_25340.
- 4-Methyl-2-oxopentanoate <=> L-Leucine. L-Leucine + 2-Oxoglutarate <=> 4-Methyl-2-oxopentanoate + L-Glutamate (R01090, EC 2.6.1.42). Catalysed by branched-chain amino acid aminotransferase: XH91_03665, XH91_30010.
- 4-Methyl-2-oxopentanoate => 3-Methylbutanoyl-CoA. 4-Methyl-2-oxopentanoate + CoA + NAD+ <=> 3-Methylbutanoyl-CoA + CO2 + NADH + H+ (R01651, EC 1.2.1.25). Catalysed by dihydrolipoyl dehydrogenase: XH91_02350, lpdA.
- L-Alanine <=> Pyruvate. L-Alanine + Glyoxylate <=> Pyruvate + Glycine (R00369, EC 2.6.1.44). Catalysed by alanine-glyoxylate transaminase / serine-glyoxylate transaminase / serine-pyruvate transaminase: XH91_03240, XH91_11395.
- 2-(2'-Methylthio)ethylmalic acid <=> 3-(2'-Methylthio)ethylmalic acid (R08620, EC 4.2.1.170). Catalysed by 3-isopropylmalate/(R)-2-methylmalate dehydratase large subunit: leuC.
- Links 2-Oxo-5-methylthiopentanoic acid and Homomethionine. 2-Oxo-5-methylthiopentanoic acid + L-Amino acid <=> Homomethionine + 2-Oxo acid (R08622, EC 2.6.1.-). Catalysed by branched-chain amino acid aminotransferase: XH91_03665, XH91_30010.
- 2-(3'-Methylthio)propylmalic acid <=> 3-(3'-Methylthio)propylmalic acid (R08624, EC 4.2.1.170). Catalysed by 3-isopropylmalate/(R)-2-methylmalate dehydratase large subunit: leuC.
- Links 2-Oxo-6-methylthiohexanoic acid and Dihomomethionine. 2-Oxo-6-methylthiohexanoic acid + L-Amino acid <=> Dihomomethionine + 2-Oxo acid (R08626, EC 2.6.1.-). Catalysed by branched-chain amino acid aminotransferase: XH91_03665, XH91_30010.
- 2-(4'-Methylthio)butylmalic acid <=> 3-(4'-Methylthio)butylmalic acid (R08628, EC 4.2.1.170). Catalysed by 3-isopropylmalate/(R)-2-methylmalate dehydratase large subunit: leuC.
- 2-(5'-Methylthio)pentylmalic acid <=> 3-(5'-Methylthio)pentylmalic acid (R08634, EC 4.2.1.170). Catalysed by 3-isopropylmalate/(R)-2-methylmalate dehydratase large subunit: leuC.
- 2-(6'-Methylthio)hexylmalic acid <=> 3-(6'-Methylthio)hexylmalic acid (R08641, EC 4.2.1.170). Catalysed by 3-isopropylmalate/(R)-2-methylmalate dehydratase large subunit: leuC.
- 2-(7'-Methylthio)heptylmalic acid <=> 3-(7'-Methylthio)heptylmalic acid (R08645, EC 4.2.1.170). Catalysed by 3-isopropylmalate/(R)-2-methylmalate dehydratase large subunit: leuC.

## Modules complete in this genome
- Valine/isoleucine biosynthesis, pyruvate => valine / 2-oxobutanoate => isoleucine (M00019)
- Ornithine biosynthesis, glutamate => ornithine (M00028)
- Citrate cycle, first carbon oxidation, oxaloacetate => 2-oxoglutarate (M00010)
- Citrate cycle, second carbon oxidation, 2-oxoglutarate => oxaloacetate (M00011)
- Leucine biosynthesis, 2-oxoisovalerate => 2-oxoisocaproate (M00432)
- Pyruvate oxidation, pyruvate => acetyl-CoA (M00307)
